dTDP-D-olivose, dTDP-D-oliose and dTDP-D-mycarose biosynthesis in Streptomyces albus J1074
Subsystem of META-1 (Salb-GEM), a genome-scale metabolic model of Streptomyces albus J1074. It holds 4 reactions and 4 genes.

1. glucose-1-phosphate thymidylyltransferase;dTDP-glucose pyrophosphorylase, EC 2.7.7.24
   alpha-D-glucopyranose 1-phosphate + H+ + dTTP -> dTDP-alpha-D-glucose + diphosphate  (system)
   Genes: AGI86995.1

2. dTDP-glucose 4,6-dehydratase;dTDP-D-glucose 4,6-dehydratase;dTDP-glucose-4,6-dehydratase, EC 4.2.1.46
   dTDP-alpha-D-glucose -> dTDP-4-dehydro-6-deoxy-alpha-D-glucopyranose + H2O  (system)
   Genes: AGI86996.1

3. dTDP-(2R,4S,6S)-4,6-dihydroxy-2,4-dimethyloxan-3-one 4-ketoreductase
   dTDP-4-dehydro-3-C-methyl-2,6-dideoxy-alpha-D-glucose + NADPH + H+ -> dTDP-D-mycarose + NADP+  (system)
   Genes: AGI87067.1
   Evidence: PMID 21960454

4. dTDP-4-oxo-2,6-dideoxy-D-glucose 4-ketoreductase (dTDP-D-oliose producing)
   dTDP-4-dehydro-2,6-dideoxy-alpha-D-threo-hexopyranose + NADPH + H+ -> dTDP-beta-D-oliose + NADP+  (system)
   Genes: AGI90925.1
   Evidence: PMID 21960454